Vitamins and Cofactor Biosynthesis in an organism or community that the file does not name
Subsystem of R_hominis (behzadk/ParaGEM), a genome-scale metabolic model of an organism or community that the file does not name. It holds 5 reactions and 3 genes.
The model file names no subsystems; reactions are grouped by the subsystem or pathway that their identifiers have in BiGG, VMH, KEGG or MetaCyc, so a group may be only a fragment of its pathway.

- 4-Amino-5-hydroxymethyl-2-methylpyrimidine + CTP => 4-Amino-2-methyl-5-phosphomethylpyrimidine + CDP + H+ in the cytosol. Hydroxymethylpyrimidine kinase (CTP), encoded by AEN97791_1.
- 4-Amino-5-hydroxymethyl-2-methylpyrimidine + UTP => 4-Amino-2-methyl-5-phosphomethylpyrimidine + H+ + UDP in the cytosol. Hydroxymethylpyrimidine kinase (UTP), encoded by AEN97791_1.
- 4-Amino-5-hydroxymethyl-2-methylpyrimidine + GTP => 4-Amino-2-methyl-5-phosphomethylpyrimidine + GDP + H+ in the cytosol. Hydroxymethylpyrimidine kinase (GTP), encoded by AEN97791_1.
- 2-C-methyl-D-erythritol 2,4-cyclodiphosphate + H+ + Ferredoxin (reduced form 4:2) => 1-hydroxy-2-methyl-2-(E)-butenyl 4-diphosphate + H2O + Ferredoxin (oxidized form 4:2) in the cytosol. 2C-methyl-D-erythritol 2,4 cyclodiphosphate dehydratase, encoded by AEN96554_1.
- D-4'-Phosphopantothenate + CTP + L-Cysteine => N-((R)-4-Phosphopantothenoyl)-L-cysteine + CDP + H+ + Phosphate in the cytosol. Phosphopantothenate-cysteine ligase (EC 6.3.2.5), encoded by AEN95704_1.